One subsystem of Slophii42_110 (maureencarey/paradigm), a genome-scale metabolic model of an organism or community that the file does not name: 38 reactions and 9 genes.
The model file names no subsystems; reactions are grouped by the subsystem or pathway that their identifiers have in BiGG, VMH, KEGG or MetaCyc, so a group may be only a fragment of its pathway.

reaction | equation | compartment | EC | gene rule | PMID
2-acyl-glycerophospho-glycerol acyltransferase (n-C12:0) | 2-Acyl-sn-glycero-3-phosphoglycerol (n-C12:0) + ATP + Dodecanoate (n-C12:0) → AMP + Phosphatidylglycerol (didodecanoyl, n-C12:0) + Diphosphate | cytosol | - | SLOPH_1331-t26_1-p1 | -
2-acyl-glycerophospho-glycerol acyltransferase (n-C14:1) | 2-Acyl-sn-glycero-3-phosphoglycerol (n-C14:1) + ATP + Tetradecenoate (n-C14:1) → AMP + Phosphatidylglycerol (ditetradec-7-enoyl, n-C14:1) + Diphosphate | cytosol | - | SLOPH_1331-t26_1-p1 | -
2-acyl-glycerophospho-glycerol acyltransferase (n-C18:0) | 2-Acyl-sn-glycero-3-phosphoglycerol (n-C18:0) + ATP + Octadecanoate (n-C18:0) → AMP + Phosphatidylglycerol (dioctadecanoyl, n-C18:0) + Diphosphate | cytosol | - | SLOPH_1331-t26_1-p1 | -
CDP-diacylglycerol synthetase (n-C16:1) | CTP + H+ + 1,2-dihexadec-9-enoyl-sn-glycerol 3-phosphate → CDP-1,2-dihexadec-9-enoylglycerol + Diphosphate | cytosol | 2.7.7.41 | SLOPH_1430-t26_1-p1 | -
Glycerophosphodiester phosphodiesterase (Glycerophosphoethanolamine) | Sn-Glycero-3-phosphoethanolamine + H2O → Ethanolamine + Glycerol 3-phosphate + H+ | cytosol | 3.1.4.46, 3.1.4.2 | SLOPH_401-t26_1-p1 | -
Glycerol 3 phosphate dehydrogenase  menaquinone 7 | Glycerol 3-phosphate + Menaquinone 7 → Dihydroxyacetone phosphate + Menaquinol 7 | cytosol | - | SLOPH_1357-t26_1-p1 | -
Glycerol 3 phosphate dehydrogenase  NAD | Dihydroxyacetone phosphate + H+ + NADH → Glycerol 3-phosphate + NAD+ | cytosol | 1.1.1.94, 1.1.1.8 | SLOPH_1386-t26_1-p1 | -
Phosphatidylserine decarboxylase (n-C12:0) | H+ + Phosphatidylserine (didodecanoyl, n-C12:0) → CO2 + Phosphatidylethanolamine (didodecanoyl, n-C12:0) | cytosol | 4.1.1.65 | SLOPH_1435-t26_1-p1 | -
Phosphatidylserine decarboxylase (n-C16:0) | H+ + Phosphatidylserine (dihexadecanoyl, n-C16:0) → CO2 + Phosphatidylethanolamine (dihexadecanoyl, n-C16:0) | cytosol | 4.1.1.65 | SLOPH_1435-t26_1-p1 | -
CDP-diacylglycerol synthetase (18:1(9Z)/16:0) | CTP + 3 H+ + 1-(9Z)-octadecenoyl,2-hexadecanoyl-sn-glycerol 3-phosphate → CDP-1-(11Z)-octadecenoyl,2-hexadecanoyl-sn-glycerol + Diphosphate | cytosol | - | SLOPH_1430-t26_1-p1 | -
2-acyl-glycerophospho-ethanolamine acyltransferase (n-C14:0) | 2-Acyl-sn-glycero-3-phosphoethanolamine (n-C14:0) + ATP + Tetradecanoate (n-C14:0) → AMP + Phosphatidylethanolamine (ditetradecanoyl, n-C14:0) + Diphosphate | cytosol | - | SLOPH_1331-t26_1-p1 | -
2-acyl-glycerophospho-ethanolamine acyltransferase (n-C16:0) | 2-Acyl-sn-glycero-3-phosphoethanolamine (n-C16:0) + ATP + Hexadecanoate (n-C16:0) → AMP + Phosphatidylethanolamine (dihexadecanoyl, n-C16:0) + Diphosphate | cytosol | 2.3.1.40 | SLOPH_1331-t26_1-p1 | -
2-acyl-glycerophospho-glycerol acyltransferase (n-C16:1) | 2-Acyl-sn-glycero-3-phosphoglycerol (n-C16:1) + ATP + Hexadecenoate (n-C16:1) → AMP + Phosphatidylglycerol (dihexadec-9-enoyl, n-C16:1) + Diphosphate | cytosol | - | SLOPH_1331-t26_1-p1 | -
CDP-diacylglycerol synthetase (n-C12:0) | CTP + H+ + 1,2-didodecanoyl-sn-glycerol 3-phosphate → CDP-1,2-didodecanoylglycerol + Diphosphate | cytosol | 2.7.7.41 | SLOPH_1430-t26_1-p1 | -
CDP-diacylglycerol synthetase (n-C14:1) | CTP + H+ + 1,2-ditetradec-7-enoyl-sn-glycerol 3-phosphate → CDP-1,2-ditetradec-7-enoylglycerol + Diphosphate | cytosol | 2.7.7.41 | SLOPH_1430-t26_1-p1 | -
CDP-diacylglycerol synthetase (n-C16:0) | CTP + H+ + 1,2-dihexadecanoyl-sn-glycerol 3-phosphate → CDP-1,2-dihexadecanoylglycerol + Diphosphate | cytosol | 2.7.7.41 | SLOPH_1430-t26_1-p1 | -
Phosphatidylserine decarboxylase (n-C14:0) | H+ + Phosphatidylserine (ditetradecanoyl, n-C14:0) → CO2 + Phosphatidylethanolamine (ditetradecanoyl, n-C14:0) | cytosol | - | SLOPH_1435-t26_1-p1 | -
Phosphatidylserine decarboxylase (n-C16:1) | H+ + Phosphatidylserine (dihexadec-9-enoyl, n-C16:1) → CO2 + Phosphatidylethanolamine (dihexadec-9enoyl, n-C16:1) | cytosol | 4.1.1.65 | SLOPH_1435-t26_1-p1 | -
Phosphoethanolamine cytidyltransferase | CTP + Ethanolamine phosphate + H+ → CDPethanolamine + Diphosphate | cytosol | 2.7.7.14 | SLOPH_1436-t26_1-p1 | -
CDP-ethanolamine: diacylglycerol ethanolamine phosphotransferase (18:0/18:1(9Z)) | 1,2-Diacyl-sn-glycerol (1-octadecanoyl,2-(9Z)-octadecenoyl, 18:0/18:1(9Z)) + CDPethanolamine → CMP + H+ + Phosphatidylethanolamine (18:0/18:1(9Z)) | cytosol | - | SLOPH_193-t26_1-p1 | -
CDP-ethanolamine: diacylglycerol ethanolamine phosphotransferase (18:1(11Z)/18:1(9Z)) | 1,2-Diacyl-sn-glycerol (1-(11Z)-octadecenoyl,2-(9Z)-octadecenoyl, 18:1(11Z)/18:1(9Z)) + CDPethanolamine → CMP + H+ + Phosphatidylethanolamine (18:1(11Z)/18:1(9Z)) | cytosol | - | SLOPH_193-t26_1-p1 | -
CDP-ethanolamine: diacylglycerol ethanolamine phosphotransferase (18:1(9Z)/18:1(9Z)) | 1,2-Diacyl-sn-glycerol (1,2-di-(9Z)-octadecenoyl, 18:1(9Z)/18:1(9Z)) + CDPethanolamine → CMP + H+ + Phosphatidylethanolamine (18:1(9Z)/18:1(9Z)) | cytosol | - | SLOPH_193-t26_1-p1 | -
2-acyl-glycerophospho-ethanolamine acyltransferase (n-C14:1) | 2-Acyl-sn-glycero-3-phosphoethanolamine (n-C14:1) + ATP + Tetradecenoate (n-C14:1) → AMP + Phosphatidylethanolamine (ditetradec-7-enoyl, n-C14:1) + Diphosphate | cytosol | - | SLOPH_1331-t26_1-p1 | -
2-acyl-glycerophospho-glycerol acyltransferase (n-C16:0) | 2-Acyl-sn-glycero-3-phosphoglycerol (n-C16:0) + ATP + Hexadecanoate (n-C16:0) → AMP + Phosphatidylglycerol (dihexadecanoyl, n-C16:0) + Diphosphate | cytosol | - | SLOPH_1331-t26_1-p1 | -
CDP-diacylglycerol synthetase (n-C14:0) | CTP + H+ + 1,2-ditetradecanoyl-sn-glycerol 3-phosphate → CDP-1,2-ditetradecanoylglycerol + Diphosphate | cytosol | 2.7.7.41 | SLOPH_1430-t26_1-p1 | -
Phosphatidylserine decarboxylase (n-C18:1) | H+ + Phosphatidylserine (dioctadec-11-enoyl, n-C18:1) → CO2 + Phosphatidylethanolamine (dioctadec-11-enoyl, n-C18:1) | cytosol | 4.1.1.65 | SLOPH_1435-t26_1-p1 | -
Choline phosphate cytididyltransferase | Choline phosphate + CTP + H+ → CDPcholine + Diphosphate | cytosol | 2.7.7.15 | SLOPH_206-t26_1-p1 | -
CDP-diacylglycerol synthetase (18:1(11Z)/16:0) | CTP + 3 H+ + 1-(11Z)-octadecenoyl,2-hexadecanoyl-sn-glycerol 3-phosphate → CDP-1-(9Z)-octadecenoyl,2-hexadecanoyl-sn-glycerol + Diphosphate | cytosol | - | SLOPH_1430-t26_1-p1 | -
2-acyl-glycerophospho-ethanolamine acyltransferase (n-C12:0) | 2-Acyl-sn-glycero-3-phosphoethanolamine (n-C12:0) + ATP + Dodecanoate (n-C12:0) → AMP + Phosphatidylethanolamine (didodecanoyl, n-C12:0) + Diphosphate | cytosol | - | SLOPH_1331-t26_1-p1 | -
2-acyl-glycerophospho-ethanolamine acyltransferase (n-C16:1) | 2-Acyl-sn-glycero-3-phosphoethanolamine (n-C16:1) + ATP + Hexadecenoate (n-C16:1) → AMP + Phosphatidylethanolamine (dihexadec-9enoyl, n-C16:1) + Diphosphate | cytosol | - | SLOPH_1331-t26_1-p1 | -
2-acyl-glycerophospho-ethanolamine acyltransferase (n-C18:0) | 2-Acyl-sn-glycero-3-phosphoethanolamine (n-C18:0) + ATP + Octadecanoate (n-C18:0) → AMP + Phosphatidylethanolamine (dioctadecanoyl, n-C18:0) + Diphosphate | cytosol | 2.3.1.40 | SLOPH_1331-t26_1-p1 | -
2-acyl-glycerophospho-ethanolamine acyltransferase (n-C18:1) | 2-Acyl-sn-glycero-3-phosphoethanolamine (n-C18:1) + ATP + Octadecenoate (n-C18:1) → AMP + Phosphatidylethanolamine (dioctadec-11-enoyl, n-C18:1) + Diphosphate | cytosol | - | SLOPH_1331-t26_1-p1 | -
2-acyl-glycerophospho-glycerol acyltransferase (n-C14:0) | 2-Acyl-sn-glycero-3-phosphoglycerol (n-C14:0) + ATP + Tetradecanoate (n-C14:0) → AMP + Phosphatidylglycerol (ditetradecanoyl, n-C14:0) + Diphosphate | cytosol | - | SLOPH_1331-t26_1-p1 | -
2-acyl-glycerophospho-glycerol acyltransferase (n-C18:1) | 2-Acyl-sn-glycero-3-phosphoglycerol (n-C18:1) + ATP + Octadecenoate (n-C18:1) → AMP + Phosphatidylglycerol (dioctadec-11-enoyl, n-C18:1) + Diphosphate | cytosol | - | SLOPH_1331-t26_1-p1 | -
CDP-diacylglycerol synthetase (n-C18:0) | CTP + H+ + 1,2-dioctadecanoyl-sn-glycerol 3-phosphate → CDP-1,2-dioctadecanoylglycerol + Diphosphate | cytosol | 2.7.7.41 | SLOPH_1430-t26_1-p1 | -
CDP-diacylglycerol synthetase (n-C18:1) | CTP + H+ + 1,2-dioctadec-11-enoyl-sn-glycerol 3-phosphate → CDP-1,2-dioctadec-11-enoylglycerol + Diphosphate | cytosol | 2.7.7.41 | SLOPH_1430-t26_1-p1 | -
Glycerophosphodiester phosphodiesterase (Glycerophosphocholine) | Sn-Glycero-3-phosphocholine + H2O → Choline + Glycerol 3-phosphate + H+ | cytosol | 3.1.4.46, 3.1.4.2 | SLOPH_401-t26_1-p1 | -
Phosphatidylserine decarboxylase (n-C18:0) | H+ + Phosphatidylserine (dioctadecanoyl, n-C18:0) → CO2 + Phosphatidylethanolamine (dioctadecanoyl, n-C18:0) | cytosol | 4.1.1.65 | SLOPH_1435-t26_1-p1 | -

Genes: SLOPH_1331-t26_1-p1, SLOPH_1430-t26_1-p1, SLOPH_401-t26_1-p1, SLOPH_1435-t26_1-p1, SLOPH_193-t26_1-p1, SLOPH_1357-t26_1-p1, SLOPH_1436-t26_1-p1, SLOPH_206-t26_1-p1, SLOPH_1386-t26_1-p1

Subsystem: Glycerophospholipid metabolism